Gut microbiome atlas model msp_0054: Sulfur metabolism
Organism: Bacteroides nordii (metagenomic species pangenome msp_0054)
4 reactions.
The model file names no subsystems; reactions are grouped by the subsystem or pathway that their identifiers have in BiGG, VMH, KEGG or MetaCyc, so a group may be only a fragment of its pathway.

- H2O + 3-phosphoadenylylsulfate -> Phosphate + H+ + APS in the cytosol. 3'-Phospho-5'-adenylyl sulfate 3'(2')-phosphohydrolase (EC 3.1.3.7), no gene assigned.
- APS + FADH2 -> FAD + AMP + Sulfite in the cytosol. AMP,sulfite:(FAD) oxidoreductase (EC 1.8.99.2), no gene assigned.
- 3 NADPH + 4 H+ + Sulfite -> 3 H2O + 3 NADP + H2S in the cytosol. hydrogen-sulfide:NADP+ oxidoreductase (EC 1.8.1.2, 1.8.2.2), no gene assigned.
- H2O + O2 + S -> H+ + Sulfite in the cytosol. Sulfur:oxygen oxidoreductase (EC 1.13.11.18), no gene assigned.